# Aminobenzoate degradation - Escherichia coli NA114 (UPEC)
KEGG pathway ena00627
Organism: Escherichia coli NA114 (UPEC) (Prokaryotes > Bacteria > Enterobacteria > Escherichia)
Genes are placed on KEGG's reference pathway by orthology. The organism may not use every step.
Class: Metabolism > Xenobiotics biodegradation and metabolism

Reactions
  Benzoyl phosphate => Benzoate. Benzoyl phosphate + H2O <=> Benzoate + Orthophosphate (R01421, EC 3.6.1.7). Catalysed by acylphosphatase: yccX (ECNA114_1048).
  Phenol => 4-Hydroxybenzoate. 4-Hydroxybenzoate <=> Phenol + CO2 (R01238, EC 4.1.1.61). Catalysed by flavin prenyltransferase: ubiX (ECNA114_2401).
  3-Hydroxy-5-oxohexanoate => 3-Hydroxy-5-oxohexanoyl-CoA. 3-Hydroxy-5-oxohexanoate + Acetyl-CoA <=> 3-Hydroxy-5-oxohexanoyl-CoA + Acetate (R07832, EC 2.8.3.8). Catalysed by acetate CoA/acetoacetate CoA-transferase alpha subunit: atoD (ECNA114_2314); acetate CoA/acetoacetate CoA-transferase beta subunit: atoA (ECNA114_2315); acetate CoA-transferase: ydiF (ECNA114_1741).
